Tyrosine metabolism - Pandoraea pnomenusa 3kgm
KEGG pathway ppk00350
Organism: Pandoraea pnomenusa 3kgm (Prokaryotes > Bacteria > Betaproteobacteria > Pandoraea)
Projected from a reference pathway through KEGG orthologs, so not all of it need apply to this organism.
Class: Metabolism > Amino acid metabolism

[Tyrosine degradation, tyrosine => homogentisate (module M00044, complete in this genome)]
(1) L-Tyrosine <=> 3-(4-Hydroxyphenyl)pyruvate. L-Tyrosine + 2-Oxoglutarate <=> 3-(4-Hydroxyphenyl)pyruvate + L-Glutamate (R00734, EC 2.6.1.57, 2.6.1.9). Catalysed by histidinol-phosphate aminotransferase: U875_00615, U875_14800; aromatic-amino-acid transaminase: U875_00155, U875_15470, U875_20250.
(2) 3-(4-Hydroxyphenyl)pyruvate => Homogentisate. 3-(4-Hydroxyphenyl)pyruvate + Oxygen <=> Homogentisate + CO2 (R02521, EC 1.13.11.27). Catalysed by 4-hydroxyphenylpyruvate dioxygenase: U875_20240.
(3) Homogentisate => 4-Maleylacetoacetate. Homogentisate + Oxygen <=> 4-Maleylacetoacetate (R02519, EC 1.13.11.5). Catalysed by homogentisate 1,2-dioxygenase: U875_10755.
(4) 4-Maleylacetoacetate <=> 4-Fumarylacetoacetate (R03181, EC 5.2.1.2). Catalysed by maleylacetoacetate isomerase: U875_20460, U875_21035.
(5) 4-Fumarylacetoacetate => Acetoacetate + Fumarate. Acetoacetate + Fumarate <=> 4-Fumarylacetoacetate + H2O (R01364, EC 3.7.1.2). Catalysed by fumarylacetoacetase: U875_10760; fumarylacetoacetate (FAA) hydrolase: U875_21510.

[Further reactions]
  3,4-Dihydroxyphenylacetate <=> 2-Hydroxy-5-carboxymethylmuconate semialdehyde. 3,4-Dihydroxyphenylacetate + Oxygen <=> 2-Hydroxy-5-carboxymethylmuconate semialdehyde (R03303, EC 1.13.11.15). Catalysed by 3,4-dihydroxyphenylacetate 2,3-dioxygenase: U875_00135.
  2-Hydroxy-5-carboxymethylmuconate semialdehyde <=> 5-Carboxymethyl-2-hydroxymuconate. 2-Hydroxy-5-carboxymethylmuconate semialdehyde + NAD+ + H2O <=> 5-Carboxymethyl-2-hydroxymuconate + NADH + H+ (R04418, EC 1.2.1.60). Catalysed by 5-carboxymethyl-2-hydroxymuconic-semialdehyde dehydrogenase: U875_00130.
  2,5-Dihydroxybenzoate => Maleylpyruvate. 2,5-Dihydroxybenzoate + Oxygen <=> Maleylpyruvate (R02656, EC 1.13.11.4). Catalysed by gentisate 1,2-dioxygenase: U875_07690, U875_20450.
  3-Fumarylpyruvate => Pyruvate + Fumarate. 3-Fumarylpyruvate + H2O <=> Fumarate + Pyruvate (R01085, EC 3.7.1.20). Catalysed by fumarylpyruvate hydrolase: U875_08385, U875_20455.
  4-Hydroxyphenylacetate => 3,4-Dihydroxyphenylacetate. 4-Hydroxyphenylacetate + Oxygen + NADH + H+ <=> 3,4-Dihydroxyphenylacetate + NAD+ + H2O (R02698, EC 1.14.14.9). Catalysed by 4-hydroxyphenylacetate 3-monooxygenase: U875_16245.
  2-Hydroxyhepta-2,4-dienedioate => 2,4-Dihydroxyhept-2-enedioate. 2-Hydroxyhepta-2,4-dienedioate + H2O <=> 2,4-Dihydroxyhept-2-enedioate (R06897, EC 4.2.1.-). Catalysed by 2-oxo-hept-3-ene-1,7-dioate hydratase: U875_00120.
  2,4-Dihydroxyhept-2-enedioate => Succinate semialdehyde. Succinate semialdehyde + Pyruvate <=> 2,4-Dihydroxyhept-2-enedioate (R01647, EC 4.1.2.52). Catalysed by 4-hydroxy-2-oxoheptanedioate aldolase: U875_00125.
  Succinate semialdehyde => Succinate. Succinate semialdehyde + NAD+ + H2O <=> Succinate + NADH + H+ (R00713, EC 1.2.1.16). Catalysed by succinate-semialdehyde dehydrogenase / glutarate-semialdehyde dehydrogenase: gabD (U875_06460), gabD (U875_08150), gabD (U875_18300), U875_19920.
  Succinate semialdehyde => Succinate. Succinate semialdehyde + NADP+ + H2O <=> Succinate + NADPH + H+ (R00714, EC 1.2.1.16, 1.2.1.79). Catalysed by succinate-semialdehyde dehydrogenase / glutarate-semialdehyde dehydrogenase: gabD, U875_19920.
  2-Oxohept-3-enedioate => 2,4-Dihydroxyhept-2-enedioate. 2-Oxohept-3-enedioate + H2O <=> 2,4-Dihydroxyhept-2-enedioate (R04132, EC 4.2.1.-). Catalysed by 2-oxo-hept-3-ene-1,7-dioate hydratase: U875_00120.
  3-Hydroxyphenylacetate => 3,4-Dihydroxyphenylacetate. 3-Hydroxyphenylacetate + Oxygen + NADH + H+ <=> 3,4-Dihydroxyphenylacetate + NAD+ + H2O (R03299, EC 1.14.14.9). Catalysed by 4-hydroxyphenylacetate 3-monooxygenase: U875_16245.
  3,4-Dihydroxyphenylethyleneglycol <=> 3,4-Dihydroxymandelaldehyde. 3,4-Dihydroxyphenylethyleneglycol + NAD+ <=> 3,4-Dihydroxymandelaldehyde + NADH + H+ (R04880, EC 1.1.1.1). Catalysed by S-(hydroxymethyl)glutathione dehydrogenase / alcohol dehydrogenase: U875_03120; alcohol dehydrogenase, propanol-preferring: U875_11695; alcohol dehydrogenase: U875_01025.

[Modules complete in this genome]
  Tyrosine degradation, tyrosine => homogentisate (M00044)
